Pathway: Metabolic pathways - Lethenteron reissneri (Far Eastern brook lamprey) (part 11 of 11)
KEGG pathway lrj01100
Organism: Lethenteron reissneri (Far Eastern brook lamprey) (Eukaryotes > Animals > other Vertebrates > Jawless fishes)
The steps and any description are KEGG's general ones. This genome's genes are matched to them by orthology.

[Further reactions]
- GM3 <=> Lactosylceramide. Lactosylceramide + N-Acetylneuraminate <=> GM3 + H2O (R03491, EC 3.2.1.18). Catalysed by sialidase-1: 133341766, 133341995; sialidase-2/3/4: 133353915.
- 21-Deoxycortisol <=> 11beta-Hydroxyprogesterone. 21-Deoxycortisol + [Oxidized NADPH---hemoprotein reductase] + H2O <=> 11beta-Hydroxyprogesterone + [Reduced NADPH---hemoprotein reductase] + Oxygen (R04852, EC 1.14.14.19). Catalysed by steroid 17alpha-monooxygenase / 17alpha-hydroxyprogesterone deacetylase: 133345432, 133345701, 133346921.
- 5-Hydroxyindoleacetaldehyde <=> 5-Hydroxyindoleacetate. 5-Hydroxyindoleacetaldehyde + NAD+ + H2O <=> 5-Hydroxyindoleacetate + H+ + NADH (R04903, EC 1.2.1.3). Catalysed by aldehyde dehydrogenase (NAD+): ALDH16A1, 133348531; aldehyde dehydrogenase family 9 member A1: ALDH9A1; aldehyde dehydrogenase family 7 member A1: ALDH7A1.
- 5-Hydroxykynurenamine <=> 4,6-Dihydroxyquinoline. 5-Hydroxykynurenamine + H2O + Oxygen <=> 4,6-Dihydroxyquinoline + Ammonia + Hydrogen peroxide + H2O (R04908, EC 1.4.3.4). Catalysed by monoamine oxidase: 133344693, 133347289.
- 5-Hydroxykynurenamine <=> 5-Hydroxykynurenine. 5-Hydroxykynurenamine + CO2 <=> 5-Hydroxykynurenine (R04909, EC 4.1.1.28). Catalysed by aromatic-L-amino-acid/L-tryptophan decarboxylase: 133341636, 133341665.
- Se-Methyl-L-selenocysteine <=> Methaneselenol. Se-Methyl-L-selenocysteine + H2O <=> Pyruvate + Ammonia + Methaneselenol (R09366, EC 4.4.1.1). Catalysed by cystathionine gamma-lyase: 133346339, 133361634.
- Selenohomocysteine <=> L-Selenomethionine. Selenohomocysteine + 5-Methyltetrahydropteroyltri-L-glutamate <=> L-Selenomethionine + Tetrahydropteroyltri-L-glutamate (R09365, EC 2.1.1.13). Catalysed by 5-methyltetrahydrofolate--homocysteine methyltransferase: MTR.
- L-Selenomethionine <=> Methaneselenol. L-Selenomethionine + H2O <=> Methaneselenol + Ammonia + 2-Oxobutanoate (R04770, EC 4.4.1.1). Catalysed by cystathionine gamma-lyase: 133346339, 133361634.
- L-Selenomethionine <=> Selenomethionyl-tRNA(Met). ATP + L-Selenomethionine + tRNA(Met) <=> AMP + Diphosphate + Selenomethionyl-tRNA(Met) (R04773, EC 6.1.1.10). Catalysed by methionyl-tRNA synthetase: MARS2 (133343034), MARS1 (133358262).
- D-Urobilinogen <=> Bilirubin beta-diglucuronide. Bilirubin beta-diglucuronide + 2 H2O + 3 Reduced acceptor <=> D-Urobilinogen + 2 D-Glucuronate + 3 Acceptor (R04979, EC 3.2.1.31). Catalysed by beta-glucuronidase: GUSB.
- GA1 <=> GA2. GA1 + H2O <=> GA2 + D-Galactose (R05112, EC 3.2.1.23). Catalysed by beta-galactosidase: 133357160.
- GA2 <=> Lactosylceramide. GA2 + H2O <=> Lactosylceramide + N-Acetyl-D-galactosamine (R03492, EC 3.2.1.52). Catalysed by hexosaminidase: 133346647.
- trans-3-Chloroacrylic acid <=> trans-3-Chloroallyl aldehyde. trans-3-Chloroallyl aldehyde + H2O <=> trans-3-Chloroacrylic acid + 2 H+ (R05237, EC 1.2.1.3). Catalysed by aldehyde dehydrogenase (NAD+): ALDH16A1, 133348531.
- trans-3-Chloroallyl aldehyde <=> trans-3-Chloro-2-propene-1-ol. trans-3-Chloro-2-propene-1-ol + NAD+ <=> trans-3-Chloroallyl aldehyde + NADH + H+ (R05233, EC 1.1.1.1). Catalysed by S-(hydroxymethyl)glutathione dehydrogenase / alcohol dehydrogenase: ADH5.
- cis-3-Chloroacrylic acid <=> cis-3-Chloroallyl aldehyde. cis-3-Chloroallyl aldehyde + H2O <=> cis-3-Chloroacrylic acid + 2 H+ (R05238, EC 1.2.1.3). Catalysed by aldehyde dehydrogenase (NAD+): ALDH16A1, 133348531.
- cis-3-Chloroallyl aldehyde <=> cis-3-Chloro-2-propene-1-ol. cis-3-Chloro-2-propene-1-ol + NAD+ <=> cis-3-Chloroallyl aldehyde + NADH + H+ (R05234, EC 1.1.1.1). Catalysed by S-(hydroxymethyl)glutathione dehydrogenase / alcohol dehydrogenase: ADH5.
- Chloroacetic acid <=> Chloroacetaldehyde. Chloroacetaldehyde + NAD+ + H2O <=> Chloroacetic acid + NADH + H+ (R05286, EC 1.2.1.3). Catalysed by aldehyde dehydrogenase (NAD+): ALDH16A1, 133348531.
- cis-2-Chloro-4-carboxymethylenebut-2-en-1,4-olide <=> 2-Chloromaleylacetate. cis-2-Chloro-4-carboxymethylenebut-2-en-1,4-olide + H2O <=> 2-Chloromaleylacetate (R05511, EC 3.1.1.45). Catalysed by carboxymethylenebutenolidase: 133344791, 133344855.
- Reduced riboflavin <=> Riboflavin. Reduced riboflavin + NADP+ <=> Riboflavin + NADPH + H+ (R05707, EC 1.5.1.30). Catalysed by biliverdin reductase / flavin reductase: 133356338.
- 1-Phosphatidyl-1D-myo-inositol 3,5-bisphosphate <=> 1-Phosphatidyl-1D-myo-inositol 3-phosphate. ATP + 1-Phosphatidyl-1D-myo-inositol 3-phosphate <=> ADP + 1-Phosphatidyl-1D-myo-inositol 3,5-bisphosphate (R05802, EC 2.7.1.150). Catalysed by 1-phosphatidylinositol-3-phosphate 5-kinase: PIKFYVE (133345185).
- GD1a <=> GM1b. CMP-N-acetylneuraminate + GM1b <=> CMP + GD1a (R05959, EC 2.4.3.7). Catalysed by N-acetylgalactosaminide alpha-2,6-sialyltransferase (sialyltransferase 7C): 133341713, 133341714; N-acetylgalactosaminide alpha-2,6-sialyltransferase (sialyltransferase 7E): 133360045.
- Forssman antigen <=> Globoside. H2O + Forssman antigen <=> N-Acetyl-D-galactosamine + Globoside (R05966, EC 3.2.1.49). Catalysed by alpha-N-acetylgalactosaminidase: NAGA (133353489).
- L-Allothreonine <=> Glycine. L-Allothreonine <=> Glycine + Acetaldehyde (R06171, EC 4.1.2.48). Catalysed by threonine aldolase: 133345810, 133345850.
- 20-HETE <=> Arachidonate. Arachidonate + [Reduced NADPH---hemoprotein reductase] + Oxygen <=> 20-HETE + [Oxidized NADPH---hemoprotein reductase] + H2O (R07041, EC 1.14.14.80). Catalysed by long-chain fatty acid omega-monooxygenase: 133354259.
- 11H-14,15-EETA <=> 15(S)-HPETE. 15(S)-HPETE <=> 11H-14,15-EETA (R07043, EC 1.14.14.1). Catalysed by cytochrome P450 family 2 subfamily C: 133341215, 133341226; cytochrome P450 family 2 subfamily J: 133347001, 133347343.
- 15(S)-HPETE <=> (15S)-15-Hydroxy-5,8,11-cis-13-trans-eicosatetraenoate. 2 Glutathione + 15(S)-HPETE <=> Glutathione disulfide + (15S)-15-Hydroxy-5,8,11-cis-13-trans-eicosatetraenoate + H2O (R07035, EC 1.11.1.12). Catalysed by phospholipid-hydroperoxide glutathione peroxidase: GPX4.
- 15(S)-HPETE <=> 15H-11,12-EETA (R07042, EC 1.14.14.1). Catalysed by cytochrome P450 family 2 subfamily C: 133341215, 133341226; cytochrome P450 family 2 subfamily J: 133347001, 133347343.
- 15H-11,12-EETA <=> 11,12,15-THETA. 15H-11,12-EETA + H2O <=> 11,12,15-THETA (R07044, EC 1.14.14.1). Catalysed by cytochrome P450 family 2 subfamily J: 133347001, 133347343.
- 11H-14,15-EETA <=> 11,14,15-THETA. 11H-14,15-EETA + H2O <=> 11,14,15-THETA (R07045, EC 1.14.14.1). Catalysed by cytochrome P450 family 2 subfamily J: 133347001, 133347343.
- 19(S)-HETE <=> Arachidonate. Arachidonate + [Reduced NADPH---hemoprotein reductase] + Oxygen <=> 19(S)-HETE + [Oxidized NADPH---hemoprotein reductase] + H2O (R07046, EC 1.14.14.1, 1.14.14.80). Catalysed by cytochrome P450 family 2 subfamily J: 133347001, 133347343; long-chain fatty acid omega-monooxygenase: 133354259.
- 9(10)-EpOME <=> Linoleate. Linoleate + Oxygen + NADPH + H+ <=> 9(10)-EpOME + NADP+ + H2O (R07055, EC 1.14.14.1). Catalysed by cytochrome P450 family 2 subfamily C: 133341215, 133341226; cytochrome P450 family 2 subfamily J: 133347001, 133347343; cytochrome P450 family 3 subfamily A: 133340949, 133340950, 133340951, 133340952, 133346278.
- 12(13)-EpOME <=> Linoleate. Linoleate + Oxygen + NADPH + H+ <=> 12(13)-EpOME + NADP+ + H2O (R07056, EC 1.14.14.1). Catalysed by cytochrome P450 family 2 subfamily C: 133341215, 133341226; cytochrome P450 family 2 subfamily J: 133347001, 133347343; cytochrome P450 family 3 subfamily A: 133340949, 133340950, 133340951, 133340952, 133346278.
- 1-(1-Alkenyl)-sn-glycero-3-phosphoethanolamine <=> O-1-Alk-1-enyl-2-acyl-sn-glycero-3-phosphoethanolamine. O-1-Alk-1-enyl-2-acyl-sn-glycero-3-phosphoethanolamine + H2O <=> 1-(1-Alkenyl)-sn-glycero-3-phosphoethanolamine + Carboxylate (R07379, EC 3.1.1.4). Catalysed by secretory phospholipase A2: PLA2G12B, 133351140, 133351160, 133351187, 133351217, 133351218, 133351219, 133351235, 133351281, 133354393, 133354396; phospholipase B1, membrane-associated: PLB1, 133356238; cytosolic phospholipase A2: PLA2G4A, PLA2G4F; calcium-independent phospholipase A2: 133357902, 133357909, PLA2G6; HRAS-like suppressor 3: 133359867, 133359930.
- 1-(1-Alkenyl)-sn-glycero-3-phosphoethanolamine <=> 1-(1-Alkenyl)-sn-glycero-3-phosphate. 1-(1-Alkenyl)-sn-glycero-3-phosphoethanolamine + H2O <=> 1-(1-Alkenyl)-sn-glycero-3-phosphate + Ethanolamine (R07388, EC 3.1.4.39). Catalysed by ectonucleotide pyrophosphatase/phosphodiesterase family member 2: ENPP2 (133340791); lysophospholipase D: 133348906, GDPD1 (133348907).
- 4-Fluoromuconolactone <=> 2-Maleylacetate. 4-Fluoromuconolactone + H2O <=> 2-Maleylacetate + Hydrofluoric acid (R08121, EC 3.1.1.45). Catalysed by carboxymethylenebutenolidase: 133344791, 133344855.
- 9-cis-Retinal <=> 9-cis-Retinoic acid. 9-cis-Retinal + NAD+ + H2O <=> 9-cis-Retinoic acid + NADH + H+ (R08385, EC 1.2.1.36). Catalysed by retinal dehydrogenase: 133346696, 133354081.
- 9-cis-Retinol <=> 9-cis-Retinal. 9-cis-Retinol + NADP+ <=> 9-cis-Retinal + NADPH + H+ (R08383, EC 1.1.1.-). Catalysed by retinol dehydrogenase 12: 133341477, 133346690, 133360901, 133360909.
- Allopregnanolone <=> 5alpha-Pregnane-3alpha,17alpha-diol-20-one. Allopregnanolone + [Reduced NADPH---hemoprotein reductase] + Oxygen <=> 5alpha-Pregnane-3alpha,17alpha-diol-20-one + [Oxidized NADPH---hemoprotein reductase] + H2O (R13213, EC 1.14.14.19). Catalysed by steroid 17alpha-monooxygenase / 17alpha-hydroxyprogesterone deacetylase: 133345432, 133345701, 133346921.
- N-Acetyl-D-galactosamine <=> N-Acetyl-alpha-D-galactosamine 1-phosphate. N-Acetyl-D-galactosamine + ATP <=> N-Acetyl-alpha-D-galactosamine 1-phosphate + ADP (R08967, EC 2.7.1.157). Catalysed by N-acetylgalactosamine kinase: GALK2 (133346733).
- Links Long-chain acyl-CoA and CoA. Long-chain acyl-CoA + H2O <=> Long-chain fatty acid + CoA (R09450, EC 3.1.2.2). Catalysed by acyl-coenzyme A thioesterase 7: ACOT7.
- Prostaglandin F2alpha <=> Prostaglandin H2. Thioredoxin + Prostaglandin H2 <=> Thioredoxin disulfide + Prostaglandin F2alpha (R09506, EC 1.11.1.20). Catalysed by prostamide/prostaglandin F2alpha synthase: PRXL2B (133347762).
- FADH2 <=> FAD. FAD + NADPH + H+ <=> FADH2 + NADP+ (R09520, EC 1.5.1.30). Catalysed by biliverdin reductase / flavin reductase: 133356338.
- Phosphatidylinositol-3,4,5-trisphosphate <=> 1-Phosphatidyl-1D-myo-inositol 3,4-bisphosphate. Phosphatidylinositol-3,4,5-trisphosphate + H2O <=> 1-Phosphatidyl-1D-myo-inositol 3,4-bisphosphate + Orthophosphate (R09827, EC 3.1.3.36, 3.1.3.86). Catalysed by inositol polyphosphate 5-phosphatase INPP5B/F: 133354831, INPP5B; phosphatidylinositol-3,4,5-trisphosphate 5-phosphatase 2: 133357232, 133357233; synaptojanin: SYNJ1.
- Leukotriene C4 <=> Leukotriene D4. Leukotriene C4 + H2O <=> Leukotriene D4 + L-Glutamate (R09875, EC 3.4.19.14). Catalysed by gamma-glutamyltranspeptidase / glutathione hydrolase / leukotriene-C4 hydrolase: 133348519, 133348520, 133348885.
- N-Acetylaspartylglutamate <=> N-Acetyl-L-aspartate. ATP + N-Acetyl-L-aspartate + L-Glutamate <=> ADP + Orthophosphate + N-Acetylaspartylglutamate (R10678, EC 6.3.2.41). Catalysed by beta-citrylglutamate/N-acetylaspartylglutamate synthase: 133345229.
- Very-long-chain (3R)-3-hydroxyacyl-CoA <=> Very-long-chain 3-oxoacyl-CoA. Very-long-chain (3R)-3-hydroxyacyl-CoA + NADP+ <=> Very-long-chain 3-oxoacyl-CoA + NADPH + H+ (R10826, EC 1.1.1.330). Catalysed by 17beta-estradiol 17-dehydrogenase / very-long-chain 3-oxoacyl-CoA reductase: HSD17B12, 133350416.
- Very-long-chain (3R)-3-hydroxyacyl-CoA <=> Very-long-chain trans-2,3-dehydroacyl-CoA. Very-long-chain (3R)-3-hydroxyacyl-CoA <=> Very-long-chain trans-2,3-dehydroacyl-CoA + H2O (R10827, EC 4.2.1.134). Catalysed by very-long-chain (3R)-3-hydroxyacyl-CoA dehydratase: 133346600, 133349819, HACD3 (133352569), 133355975.
- 1-Phosphatidyl-1D-myo-inositol 3,5-bisphosphate <=> 1-Phosphatidyl-1D-myo-inositol 5-phosphate. 1-Phosphatidyl-1D-myo-inositol 3,5-bisphosphate + H2O <=> 1-Phosphatidyl-1D-myo-inositol 5-phosphate + Orthophosphate (R10928, EC 3.1.3.95). Catalysed by myotubularin-related protein 1/2: MTMR2 (133343016); myotubularin-related protein 3/4: 133348436; myotubularin-related protein 6/7/8: 133343008; myotubularin-related protein 14: MTMR14 (133356391).
- 1-Phosphatidyl-1D-myo-inositol 5-phosphate <=> 1-Phosphatidyl-D-myo-inositol 4,5-bisphosphate. ATP + 1-Phosphatidyl-1D-myo-inositol 5-phosphate <=> ADP + 1-Phosphatidyl-D-myo-inositol 4,5-bisphosphate (R05803, EC 2.7.1.149). Catalysed by 1-phosphatidylinositol-5-phosphate 4-kinase: 133346190, 133355754, 133358783.
- (S)-2-Aminobutanoate <=> 2-Oxobutanoate. (S)-2-Aminobutanoate + 2-Oxoglutarate <=> 2-Oxobutanoate + L-Glutamate (R10991, EC 2.6.1.42). Catalysed by branched-chain amino acid aminotransferase: 133342484.
- (S)-2-Aminobutanoate <=> 2-Oxobutanoate. L-Alanine + 2-Oxobutanoate <=> Pyruvate + (S)-2-Aminobutanoate (R10992, EC 2.6.1.44). Catalysed by alanine-glyoxylate transaminase / (R)-3-amino-2-methylpropionate-pyruvate transaminase: AGXT2.
- (S)-2-Aminobutanoate <=> gamma-L-Glutamyl-L-2-aminobutyrate. ATP + L-Glutamate + (S)-2-Aminobutanoate <=> ADP + Orthophosphate + gamma-L-Glutamyl-L-2-aminobutyrate (R10993, EC 6.3.2.2). Catalysed by glutamate---cysteine ligase catalytic subunit: GCLC, 133356279, 133359481, 133359911, 133360009; glutamate---cysteine ligase regulatory subunit: GCLM.
- gamma-L-Glutamyl-L-2-aminobutyrate <=> Ophthalmate. ATP + gamma-L-Glutamyl-L-2-aminobutyrate + Glycine <=> ADP + Orthophosphate + Ophthalmate (R10994, EC 6.3.2.3). Catalysed by glutathione synthase: GSS.
- 1-Phosphatidyl-1D-myo-inositol 3,5-bisphosphate <=> 1-Phosphatidyl-1D-myo-inositol 3-phosphate. 1-Phosphatidyl-1D-myo-inositol 3,5-bisphosphate + H2O <=> 1-Phosphatidyl-1D-myo-inositol 3-phosphate + Orthophosphate (R12124, EC 3.1.3.-). Catalysed by phosphatidylinositol 3,5-bisphosphate 5-phosphatase: FIG4 (133354298), 133354334.
- Polyprenol <=> Dolichol. Dolichol + NADP+ <=> Polyprenol + NADPH + H+ (R12299, EC 1.3.1.94). Catalysed by 3-oxo-5-alpha-steroid 4-dehydrogenase 3 / polyprenol reductase: SRD5A3.
- Dolichol <=> Dolichyl phosphate. CTP + Dolichol <=> CDP + Dolichyl phosphate (R01018, EC 2.7.1.108). Catalysed by dolichol kinase: DOLK (133354576).
- Dolichol <=> Dolichal. Dolichol + NADP+ <=> Dolichal + NADPH + H+ (R13403, EC 1.1.1.441). Catalysed by polyprenol dehydrogenase [NAD(P)H]: 133347628.
- Dolichal <=> ditrans,polycis-Polyprenal. Dolichal + NADP+ <=> ditrans,polycis-Polyprenal + NADPH + H+ (R13444, EC 1.3.1.94). Catalysed by 3-oxo-5-alpha-steroid 4-dehydrogenase 3 / polyprenol reductase: SRD5A3.
- C22972 <=> C22966 + Hexadecanoic acid. C22972 + H2O <=> C22966 + Hexadecanoic acid (R12687, EC 3.-.-.-). Catalysed by GPI inositol-deacylase: PGAP1.
- C22966 <=> C22967. C22966 + H2O <=> C22967 + Unsaturated fatty acid (R13395, EC 3.1.1.-). Catalysed by post-GPI attachment to proteins factor 3: PGAP3.
- 5alpha-Pregnane-3,20-dione <=> 5alpha-Pregnan-17alpha-ol-3,20-dione. 5alpha-Pregnane-3,20-dione + [Reduced NADPH---hemoprotein reductase] + Oxygen <=> 5alpha-Pregnan-17alpha-ol-3,20-dione + [Oxidized NADPH---hemoprotein reductase] + H2O (R13212, EC 1.14.14.19). Catalysed by steroid 17alpha-monooxygenase / 17alpha-hydroxyprogesterone deacetylase: 133345432, 133345701, 133346921.
- (GlcN)1 (Man)3 (EtN)2 (P)2 (protein)1 (Ino-P)1 <=> (GalNAc)1 (GlcN)1 (Man)3 (EtN)2 (P)2 (protein)1 (Ino-P)1. UDP-N-acetyl-D-galactosamine + G13046 <=> UDP + G13350 (R13390). Catalysed by post-GPI attachment to proteins factor 4: PGAP4 (133348406).
- (GalNAc)1 (GlcN)1 (Man)3 (EtN)2 (P)2 (protein)1 (Ino-P)1 <=> (Gal)1 (GalNAc)1 (GlcN)1 (Man)3 (EtN)2 (P)2 (protein)1 (Ino-P)1. UDP-D-galactose + G13350 <=> UDP + G13351 (R13391, EC 2.4.1.62). Catalysed by ganglioside galactosyltransferase: 133354722.
- Polyprenol <=> ditrans,polycis-Polyprenal. Polyprenol + NAD+ <=> ditrans,polycis-Polyprenal + NADH + H+ (R13402, EC 1.1.1.441). Catalysed by polyprenol dehydrogenase [NAD(P)H]: 133347628.
- 21-Deoxycortisol <=> 11beta-Hydroxyandrost-4-ene-3,17-dione. 21-Deoxycortisol + [Reduced NADPH---hemoprotein reductase] + Oxygen <=> 11beta-Hydroxyandrost-4-ene-3,17-dione + Acetate + [Oxidized NADPH---hemoprotein reductase] + H2O (R13460, EC 1.14.14.32). Catalysed by steroid 17alpha-monooxygenase / 17alpha-hydroxyprogesterone deacetylase: 133345432, 133345701, 133346921.
- Acyl-[acyl-carrier protein] + Malonyl-[acyl-carrier protein] <=> 3-Oxoacyl-[acyl-carrier protein] + CO2 + Acyl-carrier protein (R02768, EC 2.3.1.179). Catalysed by 3-oxoacyl-[acyl-carrier-protein] synthase II: OXSM.

[Other genes on the map]
- 133355988: cytochrome b-c1 complex subunit Rieske, mitochondrial [K00411; EC 7.1.1.8]
- 133350904: ubiquinol-cytochrome c reductase cytochrome c1 subunit [K00413]
- 133358698: ubiquinol-cytochrome c reductase core subunit 2 [K00415]
- 133363037: ubiquinol-cytochrome c reductase subunit 6 [K00416]
- 133352910: cytochrome b-c1 complex subunit 7-like [K00417]
- 133354299: ubiquinol-cytochrome c reductase subunit 10 [K00420]
- 133350714: LOW QUALITY PROTEIN: acyl-CoA desaturase-like [K00507; EC 1.14.19.1]
- 133350717: acyl-CoA desaturase-like [K00507; EC 1.14.19.1]
- 133358640: galactosylgalactosylxylosylprotein 3-beta-glucuronosyltransferase 1-like isoform X1 [K00735; EC 2.4.1.135]
- 133358643: galactosylgalactosylxylosylprotein 3-beta-glucuronosyltransferase 1-like isoform X1 [K00735; EC 2.4.1.135]
- 133358847: galactosylgalactosylxylosylprotein 3-beta-glucuronosyltransferase 1-like isoform X1 [K00735; EC 2.4.1.135]
- 133339552: LOW QUALITY PROTEIN: beta-galactoside alpha-2,6-sialyltransferase 1-like [K00779; EC 2.4.3.1]
- 133343505: beta-galactoside alpha-2,6-sialyltransferase 2-like [K00779; EC 2.4.3.1]
- 133349072: beta-galactoside alpha-2,6-sialyltransferase 2-like [K00779; EC 2.4.3.1]
- 133349202: beta-galactoside alpha-2,6-sialyltransferase 1-like isoform X1 [K00779; EC 2.4.3.1]
- 133353794: beta-galactoside alpha-2,6-sialyltransferase 1-like [K00779; EC 2.4.3.1]
- 133347765: potassium-transporting ATPase alpha chain 2-like [K01544; EC 7.2.2.19]
- GLCE (133343759): D-glucuronyl C5-epimerase [K01793; EC 5.1.3.17]
- ATP5PB (133350193): F-type H+-transporting ATPase subunit b [K02127]
- 133357146: ATP synthase F(0) complex subunit C3, mitochondrial-like [K02128]
- 133346004: F-type H+-transporting ATPase subunit f [K02130]
- ATP5PF (133347234): F-type H+-transporting ATPase subunit 6 [K02131]
- 133354037: ATP synthase subunit alpha, mitochondrial-like [K02132]
- ATP5F1B (133358304): ATP synthase subunit beta, mitochondrial [K02133; EC 7.1.2.2]
- ATP5F1D (133346389): F-type H+-transporting ATPase subunit delta [K02134]
- ATP5F1C (133355476): F-type H+-transporting ATPase subunit gamma [K02136]
- ATP5PD (133353439): F-type H+-transporting ATPase subunit d [K02138]
- ATP6V1H (133340890): V-type H+-transporting ATPase subunit H [K02144]
- 133352987: V-type H+-transporting ATPase subunit H [K02144]
- ATP6V1A (133358486): V-type proton ATPase catalytic subunit A [K02145; EC 7.1.2.2]
- 133354814: V-type H+-transporting ATPase subunit d [K02146]
- 133343416: V-type H+-transporting ATPase subunit B [K02147]
- ATP6V1C1 (133344119): V-type H+-transporting ATPase subunit C [K02148]
- 133352887: V-type H+-transporting ATPase subunit C [K02148]
- ATP6V1D (133343744): V-type H+-transporting ATPase subunit D [K02149]
- ATP6V1F (133355501): V-type H+-transporting ATPase subunit F [K02151]
- ATP6V0E1 (133345447): V-type H+-transporting ATPase subunit e [K02153]
- 133348755: V-type proton ATPase 116 kDa subunit a 3-like isoform X1 [K02154]
- ATP6V0C (133340670): V-type H+-transporting ATPase 16kDa proteolipid subunit [K02155]
- 133340634: cytochrome c oxidase assembly protein subunit 11 [K02258]
- 133351743: cytochrome c oxidase assembly protein subunit 17 [K02260]
- COX2 (9385084): cytochrome c oxidase subunit 2 [K02261]
- 133350639: cytochrome c oxidase subunit 5b [K02265]
- 133339170: cytochrome c oxidase subunit 6a [K02266]
- 133340676: cytochrome c oxidase subunit 6b [K02267]
- 133353361: cytochrome c oxidase subunit 6c [K02268]
- 133342625: cytochrome c oxidase subunit 7c [K02272]
- 133350503: bifunctional heparan sulfate N-deacetylase/N-sulfotransferase 2-like isoform X1 [K02577; EC 3.5.1.-, 2.8.2.8]
- 133354527: LOW QUALITY PROTEIN: bifunctional heparan sulfate N-deacetylase/N-sulfotransferase 2-like [K02577; EC 3.5.1.-, 2.8.2.8]
- SLC33A1 (133351080): MFS transporter, PAT family, solute carrier family 33 (acetyl-CoA transportor), member 1 [K03372; EC 2.3.1.-]
- 133352631: type 2 lactosamine alpha-2,3-sialyltransferase-like isoform X1 [K03792; EC 2.4.3.6]
- 133354095: type 2 lactosamine alpha-2,3-sialyltransferase-like isoform X1 [K03792; EC 2.4.3.6]
- 133356930: LOW QUALITY PROTEIN: type 2 lactosamine alpha-2,3-sialyltransferase-like [K03792; EC 2.4.3.6]
- 133355169: NADH dehydrogenase [ubiquinone] iron-sulfur protein 4, mitochondrial-like [K03937]
- NDUFS5 (133340796): NADH dehydrogenase (ubiquinone) Fe-S protein 5 [K03938]
- NDUFS6 (133355885): NADH dehydrogenase (ubiquinone) Fe-S protein 6 [K03939]
- NDUFA1 (133341324): NADH dehydrogenase (ubiquinone) 1 alpha subcomplex subunit 1 [K03945]
- NDUFA2 (133340937): NADH dehydrogenase (ubiquinone) 1 alpha subcomplex subunit 2 [K03946]
- NDUFA3 (133348081): NADH dehydrogenase (ubiquinone) 1 alpha subcomplex subunit 3 [K03947]
- 133358406: NADH dehydrogenase [ubiquinone] 1 alpha subcomplex subunit 4-like 2 [K03948]
- NDUFA5 (133356546): NADH dehydrogenase (ubiquinone) 1 alpha subcomplex subunit 5 [K03949]
- 133341007: NADH dehydrogenase [ubiquinone] 1 alpha subcomplex subunit 6-like [K03950]
- NDUFA7 (133352053): NADH dehydrogenase (ubiquinone) 1 alpha subcomplex subunit 7 [K03951]
- NDUFA9 (133347598): NADH dehydrogenase (ubiquinone) 1 alpha subcomplex subunit 9 [K03953]
- 133346157: NADH dehydrogenase (ubiquinone) 1 alpha subcomplex subunit 10 [K03954]
- NDUFA10 (133349868): NADH dehydrogenase (ubiquinone) 1 alpha subcomplex subunit 10 [K03954]
- 133360613: acyl carrier protein, mitochondrial-like [K03955]
- 133360617: acyl carrier protein, mitochondrial-like [K03955]
- NDUFA11 (133342929): NADH dehydrogenase (ubiquinone) 1 alpha subcomplex subunit 11 [K03956]
- NDUFB1 (133356369): NADH dehydrogenase (ubiquinone) 1 beta subcomplex subunit 1 [K03957]
- NDUFB2 (133351416): NADH dehydrogenase (ubiquinone) 1 beta subcomplex subunit 2 [K03958]
- NDUFB3 (133345044): NADH dehydrogenase (ubiquinone) 1 beta subcomplex subunit 3 [K03959]
- NDUFB5 (133351045): NADH dehydrogenase (ubiquinone) 1 beta subcomplex subunit 5 [K03961]
- 133359962: NADH dehydrogenase (ubiquinone) 1 beta subcomplex subunit 5 [K03961]
- NDUFB6 (133346543): NADH dehydrogenase (ubiquinone) 1 beta subcomplex subunit 6 [K03962]
- NDUFB7 (133346486): NADH dehydrogenase (ubiquinone) 1 beta subcomplex subunit 7 [K03963]
- NDUFB8 (133355524): NADH dehydrogenase (ubiquinone) 1 beta subcomplex subunit 8 [K03964]
- NDUFB10 (133346651): NADH dehydrogenase (ubiquinone) 1 beta subcomplex subunit 10 [K03966]
- NDUFC1 (133343035): NADH dehydrogenase (ubiquinone) 1 subunit C1 [K03967]
- NDUFC2 (133358639): NADH dehydrogenase (ubiquinone) 1 subunit C2 [K03968]
- GPAA1 (133355956): GPI-anchor transamidase subunit GAA1 [K05289]
- PIGK (133341703): GPI-anchor transamidase subunit K [K05290]
- PIGT (133343344): GPI-anchor transamidase subunit T [K05292]
- PIGU (133354962): GPI-anchor transamidase subunit U [K05293]
- 133346149: cytochrome c [K08738]
- 133355721: cytochrome c [K08738]
- 133358403: cytochrome c [K08738]
- 133350422: beta-1,4-N-acetylgalactosaminyltransferase 3-like [K09657; EC 2.4.1.244]
- CHST10 (133349896): carbohydrate 3-sulfotransferase 10 [K09674; EC 2.8.2.-]
- 133349231: galactosylgalactosylxylosylprotein 3-beta-glucuronosyltransferase 2-like isoform X1 [K10157; EC 2.4.1.135]
- 133349232: galactosylgalactosylxylosylprotein 3-beta-glucuronosyltransferase 2-like [K10157; EC 2.4.1.135]
- 133359973: acyl-CoA (8-3)-desaturase-like [K10224; EC 1.14.19.44]
- 133355558: NADH dehydrogenase (ubiquinone) 1 beta subcomplex subunit 11 [K11351]
- NDUFA12 (133356510): NADH dehydrogenase (ubiquinone) 1 alpha subcomplex subunit 12 [K11352]
- NDUFA13 (133346697): NADH dehydrogenase (ubiquinone) 1 alpha subcomplex subunit 13 [K11353]
- 133349488: 6-phosphofructo-2-kinase/fructose-2,6-bisphosphatase-like isoform X1 [K19028; EC 2.7.1.105, 3.1.3.46]
- 133351750: 6-phosphofructo-2-kinase/fructose-2,6-bisphosphatase-like isoform X1 [K19030; EC 2.7.1.105, 3.1.3.46]
- 133345502: fumarylacetoacetate hydrolase domain-containing protein 2-like isoform X1 [K29029; EC 5.3.2.2]

[Modules complete in this genome]
- GABA (gamma-Aminobutyrate) shunt (M00027)
- Thyroid hormone biosynthesis, tyrosine => triiodothyronine/thyroxine (M00043)
- C10-C20 isoprenoid biosynthesis, non-plant eukaryotes (M00367)
- Methionine degradation (M00035)
- Ascorbate biosynthesis, animals, glucose-1P => ascorbate (M00129)
- Pyrimidine degradation, uracil => beta-alanine, thymine => 3-aminoisobutanoate (M00046)
- Adenine ribonucleotide biosynthesis, IMP => ADP,ATP (M00049)
- Guanine ribonucleotide biosynthesis, IMP => GDP,GTP (M00050)
- Inositol phosphate metabolism, PI=> PIP2 => Ins(1,4,5)P3 => Ins(1,3,4,5)P4 (M00130)
- Inositol phosphate metabolism, Ins(1,3,4,5)P4 => Ins(1,3,4)P3 => myo-inositol (M00131)
- Inositol phosphate metabolism, Ins(1,3,4)P3 => phytate (M00132)
- Polyamine biosynthesis, arginine => ornithine => putrescine (M00134)
- Lysine degradation, lysine => saccharopine => acetoacetyl-CoA (M00032)
- beta-Oxidation, acyl-CoA synthesis (M00086)
- GABA biosynthesis, eukaryotes, putrescine => GABA (M00135)
- Lactosylceramide biosynthesis (M00066)
- C1-unit interconversion, eukaryotes (M00141)
- Glycosaminoglycan biosynthesis, chondroitin sulfate backbone (M00058)
- Glycosaminoglycan biosynthesis, heparan sulfate backbone (M00059)
- Cysteine biosynthesis, homocysteine + serine => cysteine (M00338)
- Melatonin biosynthesis, animals, tryptophan => serotonin => melatonin (M00037)
- Tryptophan metabolism, tryptophan => kynurenine => 2-aminomuconate (M00038)
- Histidine degradation, histidine => N-formiminoglutamate => glutamate (M00045)
- Creatine pathway (M00047)
- Succinate dehydrogenase (ubiquinone) (M00148)
- Citrate cycle, first carbon oxidation, oxaloacetate => 2-oxoglutarate (M00010)
- Citrate cycle, second carbon oxidation, 2-oxoglutarate => oxaloacetate (M00011)
- Glycolysis, core module involving three-carbon compounds (M00002)
- Gluconeogenesis, oxaloacetate => fructose-6P (M00003)
- Pentose phosphate pathway (Pentose phosphate cycle) (M00004)
- Pentose phosphate pathway, oxidative phase, glucose-6P => ribulose-5P (M00006)
- Glycolysis (Embden-Meyerhof pathway), glucose => pyruvate (M00001)
- Glutathione biosynthesis, glutamate => glutathione (M00118)
- Fatty acid elongation in endoplasmic reticulum (M00415)
- Pentose phosphate pathway, non-oxidative phase, fructose-6P => ribose-5P (M00007)
- Citrate cycle (TCA cycle, Krebs cycle) (M00009)
- Glucuronate pathway (uronate pathway) (M00014)
- Proline biosynthesis, glutamate => proline (M00015)
- Acylglycerol degradation (M00098)
- Sphingosine biosynthesis (M00099)
- Cholesterol biosynthesis, FPP => cholesterol (M00101)
- UDP-Glc biosynthesis, Glc => UDP-Glc (M00549)
- Betaine biosynthesis, choline => betaine (M00555)
- Glycine cleavage system (M00621)
- Sulfoglycolipids biosynthesis, ceramide/1-alkyl-2-acylglycerol => sulfatide/seminolipid (M00067)
- Glycosphingolipid biosynthesis, ganglio series, LacCer => GT3 (M00069)
- Glycosphingolipid biosynthesis, lacto-series, LacCer => Lc4Cer (M00070)
- Glycosphingolipid biosynthesis, neolacto-series, LacCer => nLc4Cer (M00071)
- N-glycosylation by oligosaccharyltransferase (M00072)
- N-glycan precursor trimming (M00073)
- N-glycan biosynthesis, complex type (M00075)
- Chondroitin sulfate degradation (M00077)
- V-type ATPase, eukaryotes (M00160)
- Keratan sulfate degradation (M00079)
- Fatty acid biosynthesis, initiation (M00082)
- Fatty acid biosynthesis, elongation (M00083)
- Fatty acid elongation in mitochondria (M00085)
- beta-Oxidation (M00087)
- Triacylglycerol biosynthesis (M00089)
- Phosphatidylcholine (PC) biosynthesis, choline => PC (M00090)
- Phosphatidylcholine (PC) biosynthesis, PE => PC (M00091)
- Ceramide biosynthesis (M00094)
- beta-Oxidation, peroxisome, VLCFA (M00861)
- Tetrahydrobiopterin biosynthesis, GTP => BH4 (M00842)
- Glycogen degradation, glycogen => glucose-6P (M00855)
- Glycogen biosynthesis, glucose-1P => glycogen/starch (M00854)
- Lipoic acid biosynthesis, eukaryotes, octanoyl-ACP => dihydrolipoyl-H (M00882)
- Lipoic acid biosynthesis, animals and bacteria, octanoyl-ACP => dihydrolipoyl-H => dihydrolipoyl-E2 (M00883)
- Molybdenum cofactor biosynthesis, GTP => molybdenum cofactor (M00880)
- UDP-GlcNAc biosynthesis, eukaryotes, Fru-6P => UDP-GlcNAc (M00892)
- Betaine metabolism, animals, betaine => glycine (M00974)
- Adenine ribonucleotide degradation, AMP => Urate (M00958)
- NAD biosynthesis, tryptophan => quinolinate => NAD (M00912)
- GDP-L-Fuc biosynthesis, GDP-Man => GDP-L-Fuc (M01016)
- UDP-GlcNAc biosynthesis, GlcNAc => UDP-GlcNAc (M01003)
- GDP-Man biosynthesis, Man => GDP-Man (M01015)
- GDP-Man biosynthesis, Fru-6P => GDP-Man (M01000)
- C19-Steroid hormone biosynthesis, pregnenolone => testosterone => dihydrotestosterone (M00976)

[Related pathways]
- Glycolysis / Gluconeogenesis; Citrate cycle (TCA cycle); Pentose phosphate pathway; Pentose and glucuronate interconversions; Fructose and mannose metabolism; Galactose metabolism; Ascorbate and aldarate metabolism; Fatty acid biosynthesis; Fatty acid elongation; Fatty acid degradation; Steroid biosynthesis; Primary bile acid biosynthesis; Ubiquinone and other terpenoid-quinone biosynthesis; Steroid hormone biosynthesis; Oxidative phosphorylation; Arginine biosynthesis; Purine metabolism; Caffeine metabolism; Pyrimidine metabolism; Alanine, aspartate and glutamate metabolism; Glycine, serine and threonine metabolism; Cysteine and methionine metabolism; Valine, leucine and isoleucine degradation; Valine, leucine and isoleucine biosynthesis; Lysine biosynthesis; Lysine degradation; Arginine and proline metabolism; Histidine metabolism; Tyrosine metabolism; Phenylalanine metabolism; Tryptophan metabolism; Phenylalanine, tyrosine and tryptophan biosynthesis; beta-Alanine metabolism; Taurine and hypotaurine metabolism; Phosphonate and phosphinate metabolism; Selenocompound metabolism; D-Amino acid metabolism; Glutathione metabolism; Starch and sucrose metabolism; N-Glycan biosynthesis; Other glycan degradation; Mucin type O-glycan biosynthesis; Various types of N-glycan biosynthesis; Other types of O-glycan biosynthesis; Mannose type O-glycan biosynthesis; Amino sugar and nucleotide sugar metabolism; Neomycin, kanamycin and gentamicin biosynthesis; Glycosaminoglycan degradation; Glycosaminoglycan biosynthesis - chondroitin sulfate / dermatan sulfate; Glycosaminoglycan biosynthesis - keratan sulfate; Glycosaminoglycan biosynthesis - heparan sulfate / heparin; Glycerolipid metabolism; Inositol phosphate metabolism; Glycosylphosphatidylinositol (GPI)-anchor biosynthesis; Glycerophospholipid metabolism; Ether lipid metabolism; Arachidonic acid metabolism; Linoleic acid metabolism; alpha-Linolenic acid metabolism; Sphingolipid metabolism; Glycosphingolipid biosynthesis - lacto and neolacto series; Glycosphingolipid biosynthesis - globo and isoglobo series; Glycosphingolipid biosynthesis - ganglio series; Pyruvate metabolism; Glyoxylate and dicarboxylate metabolism; Propanoate metabolism; Butanoate metabolism; One carbon pool by folate; Thiamine metabolism; Riboflavin metabolism; Vitamin B6 metabolism; Nicotinate and nicotinamide metabolism; Pantothenate and CoA biosynthesis; Biotin metabolism; Lipoic acid metabolism; Folate biosynthesis; Retinol metabolism; Porphyrin metabolism; Terpenoid backbone biosynthesis; Nitrogen metabolism; Sulfur metabolism; Metabolism of xenobiotics by cytochrome P450; Drug metabolism - cytochrome P450; Drug metabolism - other enzymes; Biosynthesis of unsaturated fatty acids
